One subsystem of GCA_000165735.1 (dienerlab/2026_strain_course), a genome-scale metabolic model of an organism or community that the file does not name: 8 reactions and 9 genes.

- H2O + NAD + L-Glutamate <-> H+ + NADH + NH3 + 2-Oxoglutarate in the cytosol. L-Glutamate:NAD+ oxidoreductase (deaminating) (EC 1.4.1.2), encoded by GL538208_1_384. KEGG R00243; MetaNetX MNXR100085.
- NAD + (S)-2-Hydroxyglutarate <-> H+ + NADH + 2-Oxoglutarate in the cytosol. (S)-alpha-hydroxyglutarate dehydrogenase (EC 1.1.1.399), encoded by GL538208_1_310. MetaNetX MNXR95630.
- NAD + 2-Hydroxyglutarate <-> H+ + NADH + 2-Oxoglutarate in the cytosol. rxn11732 (EC 1.1.1.399), encoded by GL538208_1_310. KEGG R08198; MetaNetX MNXR111769.
- NAD + (R)-2-Hydroxyglutarate <-> H+ + NADH + 2-Oxoglutarate in the cytosol. KETOGLUTREDUCT-RXN (EC 1.1.1.399), encoded by GL538208_1_310.
- Glutaconyl-1-CoA -> CO2 + Crotonyl-CoA in the cytosol. Glutaconyl-1-CoA carboxy-lyase (EC 1.3.8.6), encoded by GL538208_1_325 or GL538208_1_462. KEGG R03028; MetaNetX MNXR107899.
- 2 NADH + Crotonyl-CoA + 2 Oxidizedferredoxin -> 2 NAD + Butyryl-CoA + 2 Reducedferredoxin in the cytosol. Butyryl-CoA dehydrogenase (Etf complex) (EC 1.3.1.109), encoded by GL538208_1_463 or GL538208_1_464 or GL538208_1_700.
- Acetate + Butyryl-CoA <-> Acetyl-CoA + Butyrate in the cytosol. Butanoyl-CoA:acetate CoA-transferase (EC 2.8.3.8), encoded by GL538194_1_12 or GL538194_1_9. KEGG R01179; MetaNetX MNXR106854.
- H2O + 2-amino-2-deoxyisochorismic acid -> H+ + Pyruvate + trans-2,3-dihydro-3-hydroxyanthranilic acid in the cytosol. phenazine-1-carboxylic acid synthesis, step 2 (EC 1.1.1.399), encoded by GL538208_1_310. KEGG R11463; MetaNetX MNXR114758.

Subsystem: L-glutamate degradation XI (reductive Stickland reaction)